Blood group biosynthesis in Homo sapiens
Subsystem of blankName (saracardoso/Metabolic_Models), a genome-scale metabolic model of Homo sapiens. It holds 49 reactions and 16 genes.

- LacCer pool + UDP-N-acetylglucosamine -> H+ + lc3Cer + UDP in the Golgi apparatus. MAR08275 (EC 2.4.1.206), encoded by B3GNT5.
- lc3Cer + UDP-galactose -> H+ + lc4Cer + UDP in the Golgi apparatus. MAR08276 (EC 2.4.1.-), encoded by B3GALT5. Closed in the default model.
- GDP-L-fucose + lc4Cer -> GDP + H+ + type I H glycolipid in the Golgi apparatus. MAR08262 (EC 2.4.1.69), encoded by FUT1 or FUT2. Closed in the default model.
- type I H glycolipid + UDP-N-acetyl-D-galactosamine -> H+ + type I A glycolipid + UDP in the Golgi apparatus. MAR08263, encoded by ABO. Closed in the default model.
- GDP-L-fucose + type I A glycolipid -> fucacgalfucgalacglcgalgluside heparan sulfate + GDP + H+ in the Golgi apparatus. MAR08264 (EC 2.4.1.65), encoded by FUT5 or FUT6 or FUT3. Closed in the default model.
- type I H glycolipid + UDP-galactose -> H+ + type I B glycolipid + UDP in the Golgi apparatus. MAR08267 (EC 2.4.1.40), encoded by ABO. Closed in the default model.
- GDP-L-fucose + type I B glycolipid -> fucgalfucgalacglcgalgluside heparan sulfate + GDP + H+ in the Golgi apparatus. MAR08268 (EC 2.4.1.65), encoded by FUT5 or FUT6 or FUT3. Closed in the default model.
- GDP-L-fucose + type I H glycolipid -> GDP + glycolipid + H+ in the Golgi apparatus. MAR08271 (EC 2.4.1.65), encoded by FUT5 or FUT6 or FUT3. Closed in the default model.
- GDP-L-fucose + type I H glycolipid -> GDP + H+ + Leb Glycolipid in the Golgi apparatus. Fucosyltransferase 3 (Galactoside 3 (4)-L-Fucosyltransferase, Lewis Blood Group Included) 1 (EC 2.4.1.65), encoded by FUT3. PMID 12424536, 12493760, 1977660. Closed in the default model.
- CMP-N-acetylneuraminate + lc4Cer -> acngalacglcgalgluside heparan sulfate + CMP + H+ in the Golgi apparatus. MAR08318 (EC 2.4.99.6), encoded by ST3GAL4 or ST3GAL3. Closed in the default model.
- acngalacglcgalgluside heparan sulfate + GDP-L-fucose -> GDP + H+ + IV3Neu5Ac,III4Fuc-Lc4Cer in the Golgi apparatus. MAR08319, encoded by FUT3. Closed in the default model.
- lc3Cer + UDP-galactose -> H+ + lactoneotetraosylceramide + UDP in the Golgi apparatus. MAR08277 (EC 2.4.1.-), encoded by B3GNT3.
- lactoneotetraosylceramide + UDP-N-acetylglucosamine -> H+ + nLc5Cer + UDP in the Golgi apparatus. MAR08278 (EC 2.4.1.-), encoded by B3GNT2.
- nLc5Cer [Golgi apparatus] + UDP-galactose [Golgi apparatus] -> H+ [Golgi apparatus] + nLc6Cer [cytosol] + UDP [Golgi apparatus]. MAR08279 (EC 2.4.1.-), encoded by B3GNT3. Closed in the default model.
- nLc5Cer + UDP-galactose -> H+ + nLc6Cer + UDP in the Golgi apparatus. UDP-GlcNac:Betagal Beta-1, 3-N-Acetylglucosaminyltransferase 3, Golgi Apparatus, encoded by B3GNT3. PMID 10072769.
- GDP-L-fucose + nLc6Cer -> GDP + H+ + VI2Fuc-nLc6 in the Golgi apparatus. MAR08291 (EC 2.4.1.69), encoded by FUT1 or FUT2. Closed in the default model.
- UDP-N-acetyl-D-galactosamine + VI2Fuc-nLc6 -> acgalfucgalacglcgal14acglcgalgluside heparan sulfate + H+ + UDP in the Golgi apparatus. MAR08292 (EC 2.4.1.40), encoded by ABO. Closed in the default model.
- acgalfucgalacglcgal14acglcgalgluside heparan sulfate + UDP-galactose -> galacgalfucgalacglcgal14acglcgalgluside heparan sulfate + H+ + UDP in the Golgi apparatus. MAR08293 (EC 2.4.1.-), encoded by B3GNT3. Closed in the default model.
- galacgalfucgalacglcgal14acglcgalgluside heparan sulfate + GDP-L-fucose -> fucgalacgalfucgalacglcgal14acglcgalgluside heparan sulfate + GDP + H+ in the Golgi apparatus. MAR08294 (EC 2.4.1.69), encoded by FUT1 or FUT2. Closed in the default model.
- fucgalacgalfucgalacglcgal14acglcgalgluside heparan sulfate + UDP-N-acetyl-D-galactosamine -> H+ + type IIIAb + UDP in the Golgi apparatus. MAR08295 (EC 2.4.1.40), encoded by ABO. Closed in the default model.
- UDP-galactose + VI2Fuc-nLc6 -> galfucgalacglcgal14acglcgalgluside heparan sulfate + H+ + UDP in the Golgi apparatus. MAR08298 (EC 2.4.1.40), encoded by ABO. Closed in the default model.
- GDP-L-fucose + VI2Fuc-nLc6 -> fucfucgalacglcgal14acglcgalgluside heparan sulfate + GDP + H+ in the Golgi apparatus. MAR08330 (EC 2.4.1.-), encoded by FUT9. Closed in the default model.
- fucfucgalacglcgal14acglcgalgluside heparan sulfate + GDP-L-fucose -> fucfucfucgalacglcgal14acglcgalgluside heparan sulfate + GDP + H+ in the Golgi apparatus. MAR08331 (EC 2.4.1.-), encoded by FUT9. Closed in the default model.
- nLc6Cer + UDP-N-acetylglucosamine -> H+ + nLc7Cer + UDP in the Golgi apparatus. MAR08305, encoded by B3GNT2. Closed in the default model.
- nLc7Cer + UDP-galactose -> H+ + nLc8Cer + UDP in the Golgi apparatus. MAR08306 (EC 2.4.1.-), encoded by B3GNT3. Closed in the default model.
- GDP-L-fucose + nLc8Cer -> fucgalacglc13galacglcgal14acglcgalgluside heparan sulfate + GDP + H+ in the Golgi apparatus. MAR08307 (EC 2.4.1.-), encoded by FUT9. Closed in the default model.
- fucgalacglc13galacglcgal14acglcgalgluside heparan sulfate + GDP-L-fucose -> fucfucgalacglc13galacglcgal14acglcgalgluside heparan sulfate + GDP + H+ in the Golgi apparatus. MAR08308 (EC 2.4.1.-), encoded by FUT9. Closed in the default model.
- fucfucgalacglc13galacglcgal14acglcgalgluside heparan sulfate + GDP-L-fucose -> fucfucfucgalacglc13galacglcgal14acglcgalgluside heparan sulfate + GDP + H+ in the Golgi apparatus. MAR08309 (EC 2.4.1.-), encoded by FUT9. Closed in the default model.
- nLc6Cer + UDP-N-acetylglucosamine -> G00077 + H+ + UDP in the Golgi apparatus. MAR08316 (EC 2.4.1.150), encoded by GCNT2.
- G00077 [Golgi apparatus] + UDP-galactose [Golgi apparatus] -> H+ [cytosol] + iso-nLc8Cer [cytosol] + UDP [Golgi apparatus]. MAR08317 (EC 2.4.1.-), encoded by B3GNT3.
- G00077 + UDP-galactose -> H+ + UDP + I-Antigen in the Golgi apparatus. UDP-GlcNac:Betagal Beta-1, 3-N-Acetylglucosaminyltransferase 3, Golgi Apparatus, encoded by B3GNT3. PMID 10072769. Closed in the default model.
- 2 GDP-L-fucose + I-Antigen -> fucfucgalacglcgalacglcgal14acglcgalgluside heparan sulfate + 2 GDP + 2 H+ in the Golgi apparatus. Galactoside 2-Alpha-L-Fucosyltransferase 1 (EC 2.4.1.69), encoded by FUT1. PMID 2118655. Closed in the default model.
- fucfucgalacglcgalacglcgal14acglcgalgluside heparan sulfate + 2 UDP-galactose -> galgalfucfucgalacglcgalacglcgal14acglcgalgluside heparan sulfate + 2 H+ + 2 UDP in the Golgi apparatus. MAR08302 (EC 2.4.1.40), encoded by ABO. Closed in the default model.
- GDP-L-fucose + nLc6Cer -> GDP + H+ + V3Fuc-nLc6Cer in the Golgi apparatus. MAR08332 (EC 2.4.1.-), encoded by FUT9. Closed in the default model.
- GDP-L-fucose + V3Fuc-nLc6Cer -> fucfuc132galacglcgal14acglcgalgluside heparan sulfate + GDP + H+ in the Golgi apparatus. MAR08333 (EC 2.4.1.-), encoded by FUT9. Closed in the default model.
- GDP-L-fucose + nLc6Cer -> GDP + H+ + III3Fuc-nLc6Cer in the Golgi apparatus. MAR08334 (EC 2.4.1.-), encoded by FUT9. Closed in the default model.
- CMP-N-acetylneuraminate + nLc6Cer -> CMP + H+ + VI3NeuAc-nLc6Cer in the Golgi apparatus. MAR08337 (EC 2.4.99.10), encoded by ST3GAL6. Closed in the default model.
- GDP-L-fucose + lactoneotetraosylceramide -> GDP + H+ + type II H glycolipid in the Golgi apparatus. MAR08280 (EC 2.4.1.69), encoded by FUT1 or FUT2. Closed in the default model.
- type II H glycolipid + UDP-galactose -> galfuc12gal14acglcgalgluside heparan sulfate + H+ + UDP in the Golgi apparatus. MAR08281 (EC 2.4.1.40), encoded by ABO. Closed in the default model.
- type II H glycolipid + UDP-N-acetyl-D-galactosamine -> acgalfuc12gal14acglcgalgluside heparan sulfate + H+ + UDP in the Golgi apparatus. MAR08284 (EC 2.4.1.40), encoded by ABO. Closed in the default model.
- acgalfuc12gal14acglcgalgluside heparan sulfate + UDP-galactose -> galacgalfuc12gal14acglcgalgluside heparan sulfate + H+ + UDP in the Golgi apparatus. MAR08285 (EC 2.4.1.-), encoded by B3GNT3. Closed in the default model.
- galacgalfuc12gal14acglcgalgluside heparan sulfate + GDP-L-fucose -> GDP + H+ + type III H glycolipid in the Golgi apparatus. MAR08286 (EC 2.4.1.69), encoded by FUT1 or FUT2. Closed in the default model.
- type III H glycolipid + UDP-N-acetyl-D-galactosamine -> H+ + type III A glycolipid + UDP in the Golgi apparatus. MAR08288 (EC 2.4.1.40), encoded by ABO. Closed in the default model.
- GDP-L-fucose + type II H glycolipid -> GDP + glycolipid + H+ in the Golgi apparatus. MAR08287 (EC 2.4.1.-), encoded by FUT9. Closed in the default model.
- GDP-L-fucose + type II H glycolipid -> GDP + H+ + Ley Glycolipid in the Golgi apparatus. Alpha- (1, 3)-Fucosyltransferase (EC 2.4.1.152), encoded by FUT9. PMID 10386598. Closed in the default model.
- GDP-L-fucose + lactoneotetraosylceramide -> GDP + H+ + lacto-N-fucopentaosyl-III-ceramide in the Golgi apparatus. MAR08322 (EC 2.4.1.-), encoded by FUT9. Closed in the default model.
- CMP-N-acetylneuraminate + lactoneotetraosylceramide -> CMP + H+ + sialyl-3-paragloboside in the Golgi apparatus. MAR08325 (EC 2.4.99.10), encoded by ST3GAL6. Closed in the default model.
- GDP-L-fucose + sialyl-3-paragloboside -> GDP + H+ + IV3NeuAc,III3Fuc-nLc4Cer in the Golgi apparatus. MAR08326 (EC 2.4.1.-), encoded by FUT9. Closed in the default model.
- CMP-N-acetylneuraminate + sialyl-3-paragloboside -> 3,8-LD1 + CMP + H+ in the Golgi apparatus. MAR08327 (EC 2.4.99.-), encoded by ST8SIA5. Closed in the default model.